thiamine diphosphate biosynthesis I (E. coli) in an organism or community that the file does not name
Subsystem of Oscillatoria-nigro-viridis (paromita98/RECONSTRUCTION-OF-GENOME-SCALE-METABOLIC-MODEL), a genome-scale metabolic model of an organism or community that the file does not name. It holds 3 reactions.

1. 2-methyl-4-amino-5-hydroxymethylpyrimidine-diphosphate:4-methyl-5-(2-phosphoethyl)-thiazole 2-methyl-4-aminopyridine-5-methenyltransferase (rxn02305_c0), EC 2.5.1.3
   4-Methyl-5--2-phosphoethyl-thiazole + 4-Amino-2-methyl-5-diphosphomethylpyrimidine => PPi + Thiamine phosphate  (cytosol)

2. ATP:thiamin-phosphate phosphotransferase (rxn00438_c0), EC 2.7.4.16
   H+ + ATP + Thiamine phosphate => TPP + ADP  (cytosol)

3. thiamine-phosphate diphosphorylase (rxn23042_c0), EC 2.5.1.3
   H+ + 4-Amino-2-methyl-5-diphosphomethylpyrimidine + 2-(2-Carboxy-4-methylthiazol-5-yl)ethyl phosphate => PPi + CO2 + Thiamine phosphate  (cytosol)